One subsystem of Cecum.out.p_ctg.gfa.seq.fa.len.circular.fa.045 (ParkinsonLab/ChickenGIT_modeling), a genome-scale metabolic model of an organism or community that the file does not name: 19 reactions and 5 genes.

reaction | equation | compartment | EC | gene rule | PMID
Ethanol:NAD+ oxidoreductase | NAD + Ethanol ⇌ H+ + NADH + Acetaldehyde | cytosol | 1.1.1.1 | Cecum_out_p_ctg_gfa_seq_fa_len_circular__1209064_1206512 | -
propanoyl-CoA:phosphate propanoyltransferase | Phosphate + Propionyl-CoA ⇌ CoA + Propionyl phosphate | cytosol | 2.3.1.222 | Cecum_out_p_ctg_gfa_seq_fa_len_circular__1380199_1381179 | -
Glycerol:NAD+ oxidoreductase | NAD + Glycerol ⇌ H+ + NADH + D-Glyceraldehyde | cytosol | 1.1.1.1 | Cecum_out_p_ctg_gfa_seq_fa_len_circular__1209064_1206512 | -
Retinol:NAD+ oxidoreductase | NAD + Retinol ⇌ H+ + NADH + Retinal | cytosol | 1.1.1.1 | Cecum_out_p_ctg_gfa_seq_fa_len_circular__1209064_1206512 | -
Propane-1,3-diol:NAD+ 1-oxidoreductase | H+ + NADH + Propanal ⇌ NAD + Optal | cytosol | 1.1.1.1 | Cecum_out_p_ctg_gfa_seq_fa_len_circular__1161998_1160847 or Cecum_out_p_ctg_gfa_seq_fa_len_circular__1209064_1206512 | -
Phenylethylalcohol:NAD+ oxidoreductase | NAD + 2-phenylethanol ⇌ H+ + NADH + alpha-Tolualdehyde | cytosol | 1.1.1.1 | Cecum_out_p_ctg_gfa_seq_fa_len_circular__1209064_1206512 | -
ATP:branched-chain-fatty-acid 1-phosphotransferase | H+ + ATP + Isobutyrate ⇌ ADP + 2-Methylpropionyl phosphate | cytosol | 2.7.2.7, 2.7.2.1, 2.7.2.15, 2.7.2.14 | Cecum_out_p_ctg_gfa_seq_fa_len_circular__1556158_1557348 or Cecum_out_p_ctg_gfa_seq_fa_len_circular__1557681_1558892 | -
4-Hydroxyphenylethanol:NAD+ oxidoreductase | NAD + Tyrosol ⇌ H+ + NADH + 4-Hydroxyphenylacetaldehyde | cytosol | 1.1.1.1 | Cecum_out_p_ctg_gfa_seq_fa_len_circular__1209064_1206512 | -
rxn03282 | NAD + 5beta-Cholestane-3alpha,7alpha,26-triol ⇌ H+ + NADH + 3alpha,7alpha-Dihydroxy-5beta-cholestan-26-al | cytosol | 1.1.1.1 | Cecum_out_p_ctg_gfa_seq_fa_len_circular__1209064_1206512 | -
3,4-Dihydroxyphenylethyleneglycol:NAD+ oxidoreductase | NAD + 3,4-Dihydroxyphenylethyleneglycol ⇌ H+ + NADH + 3,4-Dihydroxymandelaldehyde | cytosol | 1.1.1.1 | Cecum_out_p_ctg_gfa_seq_fa_len_circular__1209064_1206512 | -
3-Methylbutanol:NAD(P) oxidoreductase | NAD + Isoamyl alcohol ⇌ H+ + NADH + 3-Methylbutanal | cytosol | 1.1.1.1 | Cecum_out_p_ctg_gfa_seq_fa_len_circular__1209064_1206512 | -
1-hydroxymethylnaphthalene:NAD+ oxidoreductase | NAD + 1-Naphthalenemethanol ⇌ H+ + NADH + 1-Naphthaldehyde | cytosol | 1.1.1.1 | Cecum_out_p_ctg_gfa_seq_fa_len_circular__1209064_1206512 | -
(2-naphthyl)methanol:NAD+ oxidoreductase | NAD + (2-Naphthyl)methanol ⇌ H+ + NADH + 2-Naphthaldehyde | cytosol | 1.1.1.1 | Cecum_out_p_ctg_gfa_seq_fa_len_circular__1209064_1206512 | -
Trichloroethanol:NAD+ oxidoreductase | H+ + NADH + Chloral hydrate → H2O + NAD + Trichloroethanol | cytosol | 1.1.1.1 | Cecum_out_p_ctg_gfa_seq_fa_len_circular__1209064_1206512 | -
alcophosphamide:NAD+ oxidoreductase | H+ + NADH + Aldophosphamide ⇌ NAD + Alcophosphamide | cytosol | 1.1.1.1 | Cecum_out_p_ctg_gfa_seq_fa_len_circular__1209064_1206512 | -
2-phenyl-1,3-propanediol monocarbamate:NAD+ oxidoreductase | NAD + 2-Phenyl-1,3-propanediol monocarbamate ⇌ H+ + NADH + 3-Carbamoyl-2-phenylpropionaldehyde | cytosol | 1.1.1.1 | Cecum_out_p_ctg_gfa_seq_fa_len_circular__1209064_1206512 | -
4-hydroxy-5-phenyltetrahydro-1,3-oxazin-2-one:NAD+ oxidoreductase | NAD + 4-Hydroxy-5-phenyltetrahydro-1,3-oxazin-2-one ⇌ H+ + NADH + 5-Phenyl-1,3-oxazinane-2,4-dione | cytosol | 1.1.1.1 | Cecum_out_p_ctg_gfa_seq_fa_len_circular__1209064_1206512 | -
trans-3-Chloro-2-propene-1-ol:NAD+ oxidoreductase | NAD + trans-3-Chloro-2-propene-1-ol ⇌ H+ + NADH + 3-Chloroallyl aldehyde | cytosol | 1.1.1.1 | Cecum_out_p_ctg_gfa_seq_fa_len_circular__1209064_1206512 | -
cis-3-Chloro-2-propene-1-ol:NAD+ oxidoreductase | NAD + cis-3-Chloro-2-propene-1-ol ⇌ H+ + NADH + cis-3-Chloroallyl aldehyde | cytosol | 1.1.1.1 | Cecum_out_p_ctg_gfa_seq_fa_len_circular__1209064_1206512 | -

Genes: Cecum_out_p_ctg_gfa_seq_fa_len_circular__1209064_1206512, Cecum_out_p_ctg_gfa_seq_fa_len_circular__1380199_1381179, Cecum_out_p_ctg_gfa_seq_fa_len_circular__1161998_1160847, Cecum_out_p_ctg_gfa_seq_fa_len_circular__1556158_1557348, Cecum_out_p_ctg_gfa_seq_fa_len_circular__1557681_1558892

Subsystem: (S)-propane-1,2-diol degradation